KBase model GCF_000014825.1: Amino sugar and nucleotide sugar metabolism
Organism: Rhodopseudomonas palustris BisA53
9 reactions and 16 genes.
The model file names no subsystems; reactions are grouped by the subsystem or pathway that their identifiers have in BiGG, VMH, KEGG or MetaCyc, so a group may be only a fragment of its pathway.

1. CDPglucose 4,6-hydro-lyase (rxn01750_c0), EC 4.2.1.45
   CDP-glucose -> H2O + CDP-4-dehydro-6-deoxy-D-glucose  (cytosol)
   Genes: RPE_RS21255

2. phosphoenolpyruvate:N-acetyl-D-mannosamine C-(1-carboxyvinyl)transferase (phosphate-hydrolysing, 2-carboxy-2-oxoethyl-forming) (rxn01316_c0), EC 2.5.1.56, 4.1.3.19
   H2O + Phosphoenolpyruvate + N-Acetyl-D-mannosamine -> Phosphate + Neu5Ac  (cytosol)
   Genes: RPE_RS21165

3. CTP:N-acetylneuraminate cytidylyltransferase (rxn00827_c0), EC 2.7.7.43
   CTP + Neu5Ac -> PPi + H+ + CMP-N-acetylneuraminate  (cytosol)
   Genes: RPE_RS21180

4. UDP-N-acetylmuramate:NADP+ oxidoreductase (rxn02285_c0), EC 1.1.1.158, 1.3.1.98
   NADP + UDP-MurNAc <-> NADPH + H+ + UDP-N-acetylglucosamine enolpyruvate  (cytosol)
   Genes: RPE_RS10590

5. Phosphoenolpyruvate:UDP-N-acetyl-D-glucosamine 1-carboxyvinyl-transferase (rxn00461_c0), EC 2.5.1.7
   UDP-N-acetylglucosamine + Phosphoenolpyruvate <-> Phosphate + UDP-N-acetylglucosamine enolpyruvate  (cytosol)
   Genes: RPE_RS22410

6. Acetyl-CoA:D-glucosamine-1-phosphate N-acetyltransferase (rxn03638_c0), EC 2.3.1.157
   Acetyl-CoA + D-Glucosamine1-phosphate -> CoA + H+ + N-Acetyl-D-glucosamine1-phosphate  (cytosol)
   Genes: RPE_RS13990

7. UTP:N-acetyl-alpha-D-glucosamine-1-phosphate uridylyltransferase (rxn00293_c0), EC 2.7.7.23
   UTP + N-Acetyl-D-glucosamine1-phosphate <-> PPi + UDP-N-acetylglucosamine  (cytosol)
   Genes: RPE_RS13990

8. UDP-N-acetyl-D-glucosamine 4-epimerase (rxn00295_c0), EC 5.1.3.2, 5.1.3.7
   UDP-N-acetylglucosamine <-> UDP-N-acetyl-D-galactosamine  (cytosol)
   Genes: RPE_RS07590 and RPE_RS16020 and RPE_RS07585 and RPE_RS07285 and RPE_RS17570 and RPE_RS05470 and RPE_RS21340

9. D-Glucosamine 1-phosphate 1,6-phosphomutase (rxn01485_c0), EC 5.4.2.10
   D-Glucosamine1-phosphate <-> D-Glucosamine phosphate  (cytosol)
   Genes: RPE_RS20830 and RPE_RS17490 and RPE_RS21375

Genes: RPE_RS21255, RPE_RS21180, RPE_RS07590, RPE_RS16020, RPE_RS07585, RPE_RS07285, RPE_RS17570, RPE_RS05470, RPE_RS21340, RPE_RS21165, RPE_RS10590, RPE_RS22410, RPE_RS13990, RPE_RS20830, RPE_RS17490, RPE_RS21375